Organism: Homo sapiens
Category: Metabolite Pathway / Metabolic

## Description
A triglyceride (TG, triacylglycerol, TAG, or triacylglyceride) is an ester derived from glycerol and three fatty acids. Triglycerides are the main constituents of body fat in humans and other animals, as well as vegetable fat. They are also present in the blood to enable the bidirectional transference of adipose fat and blood glucose from the liver, and are a major component of human skin oils. (Wikipedia) De novo biosynthesis of triglycerides is also known as the phosphatidic acid pathway, and it is mainly associated with the liver and adipose tissue. All membrane-localized enzymes are coloured dark green in the image. First, dihydroxyacetone phosphate (or glycerone phosphate) from glycolysis is used by the cytosolic enzyme glycerol-3-phosphate dehydrogenase [NAD(+)] to synthesize sn-glycerol 3-phosphate. Second, the mitochondrial outer membrane enzyme glycerol-3-phosphate acyltransferase esterifies an acyl-group to the sn-1 position of sn-glycerol 3-phosphate to form 1-acyl-sn-glycerol 3-phosphate (lysophosphatidic acid or LPA). The next three steps are localized to the endoplasmic reticulum membrane. The enzyme 1-acyl-sn-glycerol-3-phosphate acyltransferase converts LPA into phosphatidic acid (1,2-diacyl-sn-glycerol 3-phosphate) by esterifying an acyl-group to the sn-2 position of the glycerol backbone. Next, magnesium-dependent phosphatidate phosphatase catalyzes the conversion of phosphatidic acid into diacylglycerol. Last, the enzyme diacylglycerol O-acyltransferase synthesizes triacylglycerol from diacylglycerol and a fatty acyl-CoA.

## Proteins
Glycerol-3-phosphate acyltransferase 1, mitochondrial (GPAM, Q9HCL2); Glycerol-3-phosphate dehydrogenase [NAD(+)], cytoplasmic (GPD1, P21695); 1-acyl-sn-glycerol-3-phosphate acyltransferase alpha (AGPAT1, Q99943); Diacylglycerol O-acyltransferase 1 (DGAT1, O75907); Phosphatidate phosphatase LPIN1 (LPIN1, Q14693)

## Metabolites
Arachidonyl-CoA; Coenzyme A; DG(14:1(9Z)/20:4(5Z,8Z,11Z,14Z)/0:0); Dihydroxyacetone phosphate; Glycerol 3-phosphate; Gondoyl-CoA; Hydrogen Ion; LPA(14:1(9Z)/0:0); Myristoleoyl-CoA; NAD; NADH; PA(14:1(9Z)/20:4(5Z,8Z,11Z,14Z)); Phosphate; TG(14:1(9Z)/20:4(5Z,8Z,11Z,14Z)/20:1(11Z)); Water

## Reactions and transport
1. NADH + Dihydroxyacetone phosphate + Hydrogen Ion => NAD + Glycerol 3-phosphate; catalyst: Glycerol-3-phosphate dehydrogenase [NAD(+)], cytoplasmic (GPD1)
2. Myristoleoyl-CoA + Glycerol 3-phosphate => Coenzyme A + LPA(14:1(9Z)/0:0); catalyst: Glycerol-3-phosphate acyltransferase 1, mitochondrial (GPAM)
3. Arachidonyl-CoA + LPA(14:1(9Z)/0:0) => Coenzyme A + PA(14:1(9Z)/20:4(5Z,8Z,11Z,14Z)); catalyst: 1-acyl-sn-glycerol-3-phosphate acyltransferase alpha (AGPAT1)
4. Water + PA(14:1(9Z)/20:4(5Z,8Z,11Z,14Z)) => DG(14:1(9Z)/20:4(5Z,8Z,11Z,14Z)/0:0) + Phosphate; catalyst: Phosphatidate phosphatase LPIN1 (LPIN1)
5. Gondoyl-CoA + DG(14:1(9Z)/20:4(5Z,8Z,11Z,14Z)/0:0) => Coenzyme A + TG(14:1(9Z)/20:4(5Z,8Z,11Z,14Z)/20:1(11Z)); catalyst: Diacylglycerol O-acyltransferase 1 (DGAT1)

## Linked pathways
Glycolysis via Dihydroxyacetone phosphate

## References
PMID 18238778, PMID 21873652, PMID 16214399, PMID 8944226, PMID 24549054, PMID 7772607, PMID 14702039, PMID 17974005

Pathway: De Novo Triacylglycerol Biosynthesis TG(14:1(9Z)/20:4(5Z,8Z,11Z,14Z)/20:1(11Z)) (SMP0020983, PW021858)